Biotin metabolism in Geobacter sp. (strain M18)
Subsystem of Path2Models BMID000000140401, a genome-scale metabolic model of Geobacter sp. (strain M18). It holds 15 reactions and 18 genes.
The model assigns no subsystems; reactions are grouped by the KEGG pathway of their KEGG reaction, so a group may be only a fragment of its pathway. Arrows are two-way because the pipeline did not curate directions.

1. Biotinyl-5'-AMP:apo-[carboxylase] ligase (AMP-forming), EC 6.3.4.10, 6.3.4.11, 6.3.4.15, 6.3.4.9
   H(+) + AMP + Holo-[carboxylase] <-> biotinyl-5'-AMP + Apo-[carboxylase]  (intracellular)
   Genes: GM18_1910
   KEGG R05145

2. biotin:CoA ligase (AMP-forming), EC 6.2.1.11, 6.3.4.10, 6.3.4.11, 6.3.4.15, 6.3.4.9
   H(+) + ATP + biotin <-> diphosphate(3-) + biotinyl-5'-AMP  (intracellular)
   Genes: GM18_1910
   KEGG R01074

3. 7,8-Diaminononanoate:carbon-dioxide cyclo-ligase, EC 6.3.3.3
   3 H(+) + dethiobiotin(1-) + ADP + phosphate <-> 7,8-diaminononanoate cation + CO(2) + ATP  (intracellular)
   Genes: GM18_2156 or MetaCyc_GHZL_2197_MONOMER
   KEGG R03182

4. glutaryl-[acp]-methyl-ester:malonyl-[acyl-carrier protein] C-acyltransferase (decarboxylating), EC 2.3.1.179, 2.3.1.41
   CO(2) + holo-[acyl-carrier protein] + 3-Ketopimeloyl-[acp] methyl ester <-> carboxyacetyl-[acyl-carrier protein] + Glutaryl-[acp] methyl ester  (intracellular)
   Genes: GM18_4068 or GM18_3075 or GM18_4050 or GM18_4055 or GM18_4066
   KEGG R10119

5. glutaryl-[acp]-methyl-ester:NADP+ oxidoreductase, EC 1.3.1.10
   H(+) + NADPH + Enoylglutaryl-[acp] methyl ester <-> NADP(+) + Glutaryl-[acp] methyl ester  (intracellular)
   Genes: GM18_2682
   KEGG R10118

6. 3-hydroxyglutaryl-[acp]-methyl-ester:NADP+ oxidoreductase, EC 1.1.1.100
   H(+) + NADPH + 3-Ketoglutaryl-[acp] methyl ester <-> NADP(+) + 3-Hydroxyglutaryl-[acp] methyl ester  (intracellular)
   Genes: GM18_3077 or GM18_4069
   KEGG R10116

7. 3-hydroxyglutaryl-[acp]-methyl-ester hydro-lyase, EC 4.2.1.59
   H2O + Enoylglutaryl-[acp] methyl ester <-> 3-Hydroxyglutaryl-[acp] methyl ester  (intracellular)
   Genes: GM18_0736
   KEGG R10117

8. 3-hydroxypimeloyl-[acp]-methyl-ester:NADP+ oxidoreductase, EC 1.1.1.100
   H(+) + NADPH + 3-Ketopimeloyl-[acp] methyl ester <-> NADP(+) + 3-Hydroxypimeloyl-[acp] methyl ester  (intracellular)
   Genes: GM18_3077 or GM18_4069
   KEGG R10120

9. 3-hydroxypimeloyl-[acp]-methyl-ester hydro-lyase, EC 4.2.1.59
   H2O + Enoylpimeloyl-[acp] methyl ester <-> 3-Hydroxypimeloyl-[acp] methyl ester  (intracellular)
   Genes: GM18_0736
   KEGG R10121

10. pimelyl-[acyl-carrier protein]-methyl-ester:NADP+ oxidoreductase, EC 1.3.1.10
   H(+) + NADPH + Enoylpimeloyl-[acp] methyl ester <-> Pimelyl-[acyl-carrier protein] methyl ester + NADP(+)  (intracellular)
   Genes: GM18_2682
   KEGG R10122

11. pimelyl-[acyl-carrier protein] methyl ester hydrolase, EC 3.1.1.85
   Pimelyl-[acyl-carrier protein] + methanol <-> Pimelyl-[acyl-carrier protein] methyl ester + H2O  (intracellular)
   Genes: GM18_0726
   KEGG R09725

12. S-adenosyl-L-methionine:malonyl-CoA O-methyltransferase, EC 2.1.1.197
   H(+) + S-adenosyl-L-homocysteine + Malonyl-[acp] methyl ester <-> S-adenosyl-L-methionine + carboxyacetyl-[acyl-carrier protein]  (intracellular)
   Genes: GM18_0727
   KEGG R09543

13. dethiobiotin:sulfur sulfurtransferase, EC 2.8.1.6
   2 H(+) + dethiobiotin(1-) + 2 S-adenosyl-L-methionine + 2 e(-) + a sulfur acceptor <-> biotin + 2 5'-deoxyadenosine + 2 L-methionine zwitterion  (intracellular)
   Genes: GM18_1847 or GM18_2155
   KEGG R01078

14. S-Adenosyl-L-methionine:8-amino-7-oxononanoate aminotransferase, EC 2.6.1.62
   8-amino-7-oxononanoic acid zwitterion + S-adenosyl-L-methionine <-> 7,8-diaminononanoate cation + S-adenosyl-4-methylthio-2-oxobutanoate  (intracellular)
   Genes: GM18_2157 or MetaCyc_GHZL_2198_MONOMER
   KEGG R03231

15. malonyl-[acyl-carrier protein]-methyl-ester:malonyl-[acyl-carrier protein] C-acyltransferase, EC 2.3.1.179, 2.3.1.41
   CO(2) + holo-[acyl-carrier protein] + 3-Ketoglutaryl-[acp] methyl ester <-> carboxyacetyl-[acyl-carrier protein] + Malonyl-[acp] methyl ester  (intracellular)
   Genes: GM18_4068 or GM18_3075 or GM18_4050 or GM18_4055 or GM18_4066
   KEGG R10115

Genes: GM18_1910, GM18_1847, GM18_2155, GM18_2156, MetaCyc_GHZL_2197_MONOMER, GM18_2157, MetaCyc_GHZL_2198_MONOMER, GM18_0726, GM18_0727, GM18_3077, GM18_4069, GM18_0736, GM18_2682, GM18_4068, GM18_3075, GM18_4050, GM18_4055, GM18_4066